Pathway: Microbial metabolism in diverse environments - Paenibacillus sp. RUD330
KEGG pathway prud01120
Organism: Paenibacillus sp. RUD330 (Prokaryotes > Bacteria > Bacilli > Paenibacillus)
Derived from the reference map by orthology, which does not show that the pathway is active here.
Only part of this genome's gene assignments is listed here.
Class: Pathway map

Pentose phosphate pathway, non-oxidative phase, fructose-6P => ribose-5P (module M00007, complete in this genome)
1. D-Fructose 6-phosphate + D-Glyceraldehyde 3-phosphate <=> D-Erythrose 4-phosphate + D-Xylulose 5-phosphate (R01067, EC 2.2.1.1). Catalysed by transketolase: tkt (CIC07_24130).
2. D-Erythrose 4-phosphate + D-Fructose 6-phosphate <=> Sedoheptulose 7-phosphate + D-Glyceraldehyde 3-phosphate. Sedoheptulose 7-phosphate + D-Glyceraldehyde 3-phosphate <=> D-Erythrose 4-phosphate + D-Fructose 6-phosphate (R08575, EC 2.2.1.2). Catalysed by transaldolase: fsa (CIC07_24050).
3. Sedoheptulose 7-phosphate + D-Glyceraldehyde 3-phosphate <=> D-Ribose 5-phosphate + D-Xylulose 5-phosphate (R01641, EC 2.2.1.1). Catalysed by transketolase: tkt.
4. D-Xylulose 5-phosphate <=> D-Ribulose 5-phosphate. Reaction R01529.
5. D-Ribulose 5-phosphate <=> D-Ribose 5-phosphate. D-Ribose 5-phosphate <=> D-Ribulose 5-phosphate (R01056, EC 5.3.1.6). Catalysed by ribose 5-phosphate isomerase A: rpiA (CIC07_15230).

Formaldehyde assimilation, ribulose monophosphate pathway (module M00345, complete in this genome)
1. D-Ribulose 5-phosphate + Formaldehyde <=> D-arabino-Hex-3-ulose 6-phosphate (R05338, EC 4.1.2.43). Catalysed by 3-hexulose-6-phosphate synthase: hxlA (CIC07_24960).
2. D-arabino-Hex-3-ulose 6-phosphate <=> D-Fructose 6-phosphate (R05339, EC 5.3.1.27). Catalysed by 6-phospho-3-hexuloisomerase: hxlB (CIC07_24955).
3. D-Fructose 6-phosphate <=> D-Fructose 1,6-bisphosphate. ATP + D-Fructose 6-phosphate <=> ADP + D-Fructose 1,6-bisphosphate (R00756, EC 2.7.1.11). Catalysed by 6-phosphofructokinase 1: pfkA (CIC07_01125).
4. D-Fructose 1,6-bisphosphate <=> D-Glyceraldehyde 3-phosphate. Reaction R01068.

CAM (Crassulacean acid metabolism), dark (module M00168, complete in this genome)
1. Phosphoenolpyruvate + CO2 <=> Oxaloacetate. Orthophosphate + Oxaloacetate <=> H2O + Phosphoenolpyruvate + CO2 (R00345, EC 4.1.1.31). Catalysed by phosphoenolpyruvate carboxylase: ppc (CIC07_20555).
2. Oxaloacetate <=> (S)-Malate. (S)-Malate + NAD+ <=> Oxaloacetate + NADH + H+ (R00342, EC 1.1.1.37). Catalysed by malate dehydrogenase: mdh (CIC07_09860).

Reductive citrate cycle (Arnon-Buchanan cycle) (module M00173, partly present)
1. Acetyl-CoA <=> Pyruvate. Reaction R01196 or R10866.
2. Pyruvate <=> Phosphoenolpyruvate. Reaction R00199 or R00206.
3. Phosphoenolpyruvate <=> Oxaloacetate. Reaction R00345 (ppc), as in step 1 of module M00168.
4. Oxaloacetate <=> (S)-Malate. Reaction R00342 (mdh), as in step 2 of module M00168.
5. (S)-Malate <=> Fumarate. (S)-Malate <=> Fumarate + H2O (R01082, EC 4.2.1.2). Catalysed by fumarate hydratase, class II: fumC (CIC07_14035).
6. Fumarate <=> Succinate. Quinone + Succinate <=> Hydroquinone + Fumarate (R02164, EC 1.3.5.1). Catalysed by succinate dehydrogenase flavoprotein subunit: sdhA (CIC07_11060); succinate dehydrogenase iron-sulfur subunit: sdhB (CIC07_11055).
7. Succinate <=> Succinyl-CoA. ATP + Succinate + CoA <=> ADP + Orthophosphate + Succinyl-CoA (R00405, EC 6.2.1.5). Catalysed by succinyl-CoA synthetase alpha subunit: sucD (CIC07_05910); succinyl-CoA synthetase beta subunit: sucC (CIC07_05915).
8. Succinyl-CoA <=> 2-Oxoglutarate. Reaction R01197.
9. 2-Oxoglutarate <=> Isocitrate. Isocitrate + NADP+ <=> 2-Oxoglutarate + CO2 + NADPH + H+ (R00267, EC 1.1.1.42). Catalysed by isocitrate dehydrogenase: icd (CIC07_09865).
10. Isocitrate <=> cis-Aconitate. Isocitrate <=> cis-Aconitate + H2O (R01900, EC 4.2.1.3). Catalysed by aconitate hydratase A / 2-methylisocitrate dehydratase: acnA (CIC07_22425).
11. cis-Aconitate <=> Citrate. Citrate <=> cis-Aconitate + H2O (R01325, EC 4.2.1.3). Catalysed by aconitate hydratase A / 2-methylisocitrate dehydratase: acnA.
12. Citrate <=> (3S)-Citryl-CoA. Reaction R01322.
13. (3S)-Citryl-CoA <=> Oxaloacetate + Acetyl-CoA. Reaction R00354.

Pentose phosphate pathway (Pentose phosphate cycle) (module M00004, partly present)
1. beta-D-Glucose 6-phosphate <=> D-Glucono-1,5-lactone 6-phosphate. Reaction R02736 or R10907.
2. D-Glucono-1,5-lactone 6-phosphate <=> 6-Phospho-D-gluconate. Reaction R02035.
3. 6-Phospho-D-gluconate <=> D-Ribulose 5-phosphate. 6-Phospho-D-gluconate + NADP+ <=> D-Ribulose 5-phosphate + CO2 + NADPH + H+ (R01528, EC 1.1.1.44). Catalysed by 6-phosphogluconate dehydrogenase: gnd (CIC07_04695), gndA (CIC07_06765). Alternatively: 6-Phospho-D-gluconate + NAD+ <=> D-Ribulose 5-phosphate + CO2 + NADH + H+ (R10221, EC 1.1.1.343). Catalysed by 6-phosphogluconate dehydrogenase: gnd, gndA.
4. D-Ribulose 5-phosphate <=> D-Xylulose 5-phosphate. Reaction R01529.
5. From the product of step 3: D-Ribulose 5-phosphate <=> D-Ribose 5-phosphate. Reaction R01056 (rpiA), as in step 5 of module M00007.
6. D-Ribose 5-phosphate + D-Xylulose 5-phosphate <=> Sedoheptulose 7-phosphate + D-Glyceraldehyde 3-phosphate. Reaction R01641 (tkt), as in step 3 of module M00007.
7. Sedoheptulose 7-phosphate + D-Glyceraldehyde 3-phosphate <=> D-Erythrose 4-phosphate + D-Fructose 6-phosphate. Reaction R08575 (fsa), as in step 2 of module M00007.
8. D-Erythrose 4-phosphate + D-Xylulose 5-phosphate <=> D-Fructose 6-phosphate + D-Glyceraldehyde 3-phosphate. Reaction R01067 (tkt), as in step 1 of module M00007.
9. D-Fructose 6-phosphate <=> alpha-D-Glucose 6-phosphate. Reaction R13199.
10. alpha-D-Glucose 6-phosphate <=> beta-D-Glucose 6-phosphate. Reaction R02739.

Further reactions
Acetyl-CoA <=> Malonyl-CoA. ATP + Acetyl-CoA + HCO3- <=> ADP + Orthophosphate + Malonyl-CoA (R00742, EC 6.4.1.2). Catalysed by acetyl-CoA carboxylase, biotin carboxylase subunit: accC (CIC07_02095); acetyl-CoA carboxylase biotin carboxyl carrier protein: accB (CIC07_02090).
Catechol <=> 2-Hydroxymuconate semialdehyde. Catechol + Oxygen <=> 2-Hydroxymuconate semialdehyde (R00816, EC 1.13.11.2). Catalysed by catechol 2,3-dioxygenase: CIC07_10350.
4-Methylcatechol <=> 2-Hydroxy-5-methyl-cis,cis-muconic semialdehyde. 4-Methylcatechol + Oxygen <=> 2-Hydroxy-5-methyl-cis,cis-muconic semialdehyde (R05295, EC 1.13.11.2). Catalysed by catechol 2,3-dioxygenase: CIC07_10350.
Oxaloacetate + Acetyl-CoA <=> Citrate. Citrate + CoA <=> Acetyl-CoA + H2O + Oxaloacetate (R00351, EC 2.3.3.5). Catalysed by 2-methylcitrate synthase: citZ (CIC07_09870).
Isocitrate <=> Oxalosuccinate. Isocitrate + NADP+ <=> Oxalosuccinate + NADPH + H+ (R01899, EC 1.1.1.42). Catalysed by isocitrate dehydrogenase: icd.
Oxalosuccinate <=> 2-Oxoglutarate. Oxalosuccinate <=> 2-Oxoglutarate + CO2 (R00268, EC 1.1.1.42). Catalysed by isocitrate dehydrogenase: icd.
3-Phospho-D-glyceroyl phosphate <=> D-Glyceraldehyde 3-phosphate. D-Glyceraldehyde 3-phosphate + Orthophosphate + NAD+ <=> 3-Phospho-D-glyceroyl phosphate + NADH + H+ (R01061, EC 1.2.1.12). Catalysed by glyceraldehyde 3-phosphate dehydrogenase (phosphorylating): gap (CIC07_18360).
D-Fructose 1,6-bisphosphate <=> D-Fructose 6-phosphate. D-Fructose 1,6-bisphosphate + H2O <=> D-Fructose 6-phosphate + Orthophosphate (R00762, EC 3.1.3.11). Catalysed by fructose-1,6-bisphosphatase II: glpX (CIC07_14235).
2-Phospho-D-glycerate <=> Phosphoenolpyruvate. 2-Phospho-D-glycerate <=> Phosphoenolpyruvate + H2O (R00658, EC 4.2.1.11). Catalysed by enolase 1/2/3: eno (CIC07_18380).
Acetate <=> Acetyl-CoA. ATP + Acetate + CoA <=> AMP + Diphosphate + Acetyl-CoA (R00235, EC 6.2.1.1). Catalysed by acetyl-CoA synthetase: acsA (CIC07_06695).
(2R)-3-Sulfolactate <=> 3-Sulfopyruvate. (2R)-3-Sulfolactate + NAD+ <=> 3-Sulfopyruvate + NADH + H+ (R07136, EC 1.1.1.37). Catalysed by malate dehydrogenase: mdh.
4-Phospho-L-aspartate <=> L-Aspartate 4-semialdehyde. L-Aspartate 4-semialdehyde + Orthophosphate + NADP+ <=> 4-Phospho-L-aspartate + NADPH + H+ (R02291, EC 1.2.1.11). Catalysed by aspartate-semialdehyde dehydrogenase: asd (CIC07_20715).
Sulfate <=> Adenylyl sulfate. ATP + Sulfate <=> Diphosphate + Adenylyl sulfate (R00529, EC 2.7.7.4). Catalysed by sulfate adenylyltransferase: sat (CIC07_20420).
3'-Phosphoadenylyl sulfate <=> Sulfite. Thioredoxin + 3'-Phosphoadenylyl sulfate <=> Thioredoxin disulfide + Sulfite + Adenosine 3',5'-bisphosphate (R02021, EC 1.8.4.8). Catalysed by phosphoadenosine phosphosulfate reductase: CIC07_20415.
(Z)-But-2-ene-1,2,3-tricarboxylate <=> (2S,3R)-3-Hydroxybutane-1,2,3-tricarboxylate. (2S,3R)-3-Hydroxybutane-1,2,3-tricarboxylate <=> (Z)-But-2-ene-1,2,3-tricarboxylate + H2O (R04425, EC 4.2.1.99). Catalysed by aconitate hydratase A / 2-methylisocitrate dehydratase: acnA.
Glycolate <=> Glyoxylate. Glycolate + Oxygen <=> Glyoxylate + Hydrogen peroxide (R00475, EC 1.1.3.15). Catalysed by glycolate dehydrogenase FAD-linked subunit: CIC07_21075.
Glycolate <=> Glyoxylate. Glycolate + Acceptor <=> Glyoxylate + Reduced acceptor (R00476, EC 1.1.99.14). Catalysed by glycolate dehydrogenase FAD-linked subunit: CIC07_21075.
(S)-Malate <=> Glyoxylate. (S)-Malate + CoA <=> Acetyl-CoA + H2O + Glyoxylate (R00472, EC 2.3.3.9). Catalysed by malate synthase: aceB (CIC07_03750).
Pyruvate <=> Phosphoenolpyruvate. ATP + Pyruvate <=> ADP + Phosphoenolpyruvate (R00200, EC 2.7.1.40). Catalysed by pyruvate kinase: pyk (CIC07_00935), pyk (CIC07_09895).
Pyruvate <=> Acetyl-CoA. Pyruvate + CoA + NAD+ <=> Acetyl-CoA + CO2 + NADH + H+ (R00209, EC 1.2.1.104). Catalysed by pyruvate dehydrogenase E1 component subunit alpha: pdhA (CIC07_03575); dihydrolipoyl dehydrogenase: lpdA (CIC07_02185), lpdA (CIC07_03590), lpdA (CIC07_16445); pyruvate dehydrogenase E2 component (dihydrolipoyllysine-residue acetyltransferase): CIC07_03585.
L-Glutamate <=> L-Glutamine. 2 L-Glutamate + 2 Oxidized ferredoxin <=> L-Glutamine + 2-Oxoglutarate + 2 Reduced ferredoxin + 2 H+ (R00021, EC 1.4.7.1). Catalysed by glutamate synthase (ferredoxin): gltB (CIC07_23150).
2-Oxoglutarate <=> Succinyl-CoA. 2-Oxoglutarate + CoA + NAD+ <=> Succinyl-CoA + CO2 + NADH + H+ (R08549, EC 1.2.1.105). Catalysed by dihydrolipoyl dehydrogenase: lpdA; 2-oxoglutarate dehydrogenase E2 component (dihydrolipoamide succinyltransferase): odhB (CIC07_03100).
5-Aminolevulinate <=> Porphobilinogen. 2 5-Aminolevulinate <=> Porphobilinogen + 2 H2O (R00036, EC 4.2.1.24). Catalysed by porphobilinogen synthase: hemB (CIC07_09405).
Porphobilinogen <=> Hydroxymethylbilane. 4 Porphobilinogen + H2O <=> Hydroxymethylbilane + 4 Ammonia (R00084, EC 2.5.1.61). Catalysed by hydroxymethylbilane synthase: hemC (CIC07_09415).
Hydroxymethylbilane <=> Uroporphyrinogen III. Hydroxymethylbilane <=> Uroporphyrinogen III + H2O (R03165, EC 4.2.1.75). Catalysed by uroporphyrinogen III methyltransferase / synthase: cobA (CIC07_09410).
Uroporphyrinogen III <=> Precorrin 2. 2 S-Adenosyl-L-methionine + Uroporphyrinogen III <=> 2 S-Adenosyl-L-homocysteine + Precorrin 2 (R03194, EC 2.1.1.107). Catalysed by uroporphyrinogen III methyltransferase / synthase: cobA.
D-Lysine <=> 6-Amino-2-oxohexanoate. D-Lysine + 2-Oxo acid <=> 6-Amino-2-oxohexanoate + D-Amino acid (R02851, EC 2.6.1.21). Catalysed by D-alanine transaminase: dat (CIC07_15625).
L-Serine <=> O-Acetyl-L-serine. L-Serine + Acetyl-CoA <=> O-Acetyl-L-serine + CoA (R00586, EC 2.3.1.30). Catalysed by serine O-acetyltransferase: cysE (CIC07_20130).
Hydrogen sulfide + O-Acetyl-L-serine <=> Acetate + L-Cysteine. O-Acetyl-L-serine + Hydrogen sulfide <=> L-Cysteine + Acetate (R00897, EC 2.5.1.47). Catalysed by cysteine synthase: cysK (CIC07_17385), cysK (CIC07_23495).
2,3-Dihydroxytoluene <=> 2-Hydroxy-6-keto-2,4-heptadienoate. 2,3-Dihydroxytoluene + Oxygen <=> 2-Hydroxy-6-keto-2,4-heptadienoate (R04089, EC 1.13.11.2). Catalysed by catechol 2,3-dioxygenase: CIC07_10350.
S-(Hydroxymethyl)glutathione <=> S-Formylglutathione. S-(Hydroxymethyl)glutathione + NAD+ <=> S-Formylglutathione + NADH + H+ (R06983, EC 1.1.1.284). Catalysed by S-(hydroxymethyl)glutathione dehydrogenase / alcohol dehydrogenase: CIC07_21995.
D-Gluconic acid <=> 6-Phospho-D-gluconate. ATP + D-Gluconic acid <=> ADP + 6-Phospho-D-gluconate (R01737, EC 2.7.1.12). Catalysed by gluconokinase: gntK (CIC07_18675).
L-Aspartate 4-semialdehyde <=> (2S,4S)-4-Hydroxy-2,3,4,5-tetrahydrodipicolinate. L-Aspartate 4-semialdehyde + Pyruvate <=> (2S,4S)-4-Hydroxy-2,3,4,5-tetrahydrodipicolinate + H2O (R10147, EC 4.3.3.7). Catalysed by 4-hydroxy-tetrahydrodipicolinate synthase: dapA (CIC07_05560).
Xanthine <=> Urate. Xanthine + NAD+ + H2O <=> Urate + NADH + H+ (R02103, EC 1.17.1.4). Catalysed by xanthine dehydrogenase molybdenum-binding subunit: pucD (CIC07_12160).
5-Hydroxyisourate <=> 5-Hydroxy-2-oxo-4-ureido-2,5-dihydro-1H-imidazole-5-carboxylate. 5-Hydroxyisourate + H2O <=> 5-Hydroxy-2-oxo-4-ureido-2,5-dihydro-1H-imidazole-5-carboxylate (R06601, EC 3.5.2.17). Catalysed by 5-hydroxyisourate hydrolase: uraH (CIC07_12140).
(S)-Allantoin <=> Allantoate. (S)-Allantoin + H2O <=> Allantoate (R02425, EC 3.5.2.5). Catalysed by allantoinase: allB (CIC07_12135).
Urea <=> HCO3- + Ammonia. Urea + 2 H2O <=> HCO3- + 2 Ammonia (R13420, EC 3.5.1.5). Catalysed by urease subunit alpha: ureC (CIC07_08950); urease subunit gamma: CIC07_08960.
Ammonia <=> L-Glutamine. ATP + L-Glutamate + Ammonia <=> ADP + Orthophosphate + L-Glutamine (R00253, EC 6.3.1.2). Catalysed by glutamine synthetase: glnA (CIC07_03370), glnA (CIC07_10885).
D-Glucose 1-phosphate <=> UDP-glucose. UTP + D-Glucose 1-phosphate <=> Diphosphate + UDP-glucose (R00289, EC 2.7.7.9). Catalysed by UTP--glucose-1-phosphate uridylyltransferase: galU (CIC07_11545), galU (CIC07_13965), galU (CIC07_23175).
Ethanol <=> Acetaldehyde. Ethanol + NAD+ <=> Acetaldehyde + NADH + H+ (R00754, EC 1.1.1.1). Catalysed by S-(hydroxymethyl)glutathione dehydrogenase / alcohol dehydrogenase: CIC07_21995.
L-Homoserine <=> O-Succinyl-L-homoserine. Succinyl-CoA + L-Homoserine <=> CoA + O-Succinyl-L-homoserine (R01777, EC 2.3.1.46). Catalysed by homoserine O-succinyltransferase/O-acetyltransferase: metA (CIC07_10990).
4-Hydroxyphenylacetate <=> 3,4-Dihydroxyphenylacetate. 4-Hydroxyphenylacetate + Oxygen + NADH + H+ <=> 3,4-Dihydroxyphenylacetate + NAD+ + H2O (R02698, EC 1.14.14.9). Catalysed by 4-hydroxyphenylacetate 3-monooxygenase: hpaB (CIC07_24885).
meso-2,6-Diaminoheptanedioate <=> L-Lysine. meso-2,6-Diaminoheptanedioate <=> L-Lysine + CO2 (R00451, EC 4.1.1.20). Catalysed by diaminopimelate decarboxylase: lysA (CIC07_02295).
2-Aminoethylphosphonate <=> Phosphonoacetaldehyde. 2-Aminoethylphosphonate + Pyruvate <=> Phosphonoacetaldehyde + L-Alanine (R04152, EC 2.6.1.37). Catalysed by 2-aminoethylphosphonate-pyruvate transaminase: phnW (CIC07_15340).
O-Phospho-L-serine <=> 3-Phosphonooxypyruvate. O-Phospho-L-serine + 2-Oxoglutarate <=> 3-Phosphonooxypyruvate + L-Glutamate (R04173, EC 2.6.1.52). Catalysed by phosphoserine aminotransferase: serC (CIC07_10880).
3-Sulfocatechol <=> 2-Hydroxymuconate. 3-Sulfocatechol + Oxygen + H2O <=> 2-Hydroxymuconate + Sulfite (R07795, EC 1.13.11.2). Catalysed by catechol 2,3-dioxygenase: CIC07_10350.
trans-3-Chloro-2-propene-1-ol <=> trans-3-Chloroallyl aldehyde. trans-3-Chloro-2-propene-1-ol + NAD+ <=> trans-3-Chloroallyl aldehyde + NADH + H+ (R05233, EC 1.1.1.1). Catalysed by S-(hydroxymethyl)glutathione dehydrogenase / alcohol dehydrogenase: CIC07_21995.
cis-3-Chloro-2-propene-1-ol <=> cis-3-Chloroallyl aldehyde. cis-3-Chloro-2-propene-1-ol + NAD+ <=> cis-3-Chloroallyl aldehyde + NADH + H+ (R05234, EC 1.1.1.1). Catalysed by S-(hydroxymethyl)glutathione dehydrogenase / alcohol dehydrogenase: CIC07_21995.
3-Vinylcatechol <=> 2-Hydroxy-6-oxoocta-2,4,7-trienoate. 3-Vinylcatechol + Oxygen <=> 2-Hydroxy-6-oxoocta-2,4,7-trienoate (R05404, EC 1.13.11.2). Catalysed by catechol 2,3-dioxygenase: CIC07_10350.
4-Chlorocatechol <=> 5-Chloro-2-hydroxymuconic semialdehyde. 4-Chlorocatechol + Oxygen <=> 5-Chloro-2-hydroxymuconic semialdehyde (R05406, EC 1.13.11.2). Catalysed by catechol 2,3-dioxygenase: CIC07_10350.
1-Hydroxymethylnaphthalene <=> 1-Naphthaldehyde. 1-Hydroxymethylnaphthalene + NAD+ <=> 1-Naphthaldehyde + NADH + H+ (R06917, EC 1.1.1.1). Catalysed by S-(hydroxymethyl)glutathione dehydrogenase / alcohol dehydrogenase: CIC07_21995.
(2-Naphthyl)methanol <=> 2-Naphthaldehyde. (2-Naphthyl)methanol + NAD+ <=> 2-Naphthaldehyde + NADH + H+ (R06927, EC 1.1.1.1). Catalysed by S-(hydroxymethyl)glutathione dehydrogenase / alcohol dehydrogenase: CIC07_21995.
scyllo-Inositol <=> 2,4,6/3,5-Pentahydroxycyclohexanone. scyllo-Inositol + NADP+ <=> 2,4,6/3,5-Pentahydroxycyclohexanone + NADPH + H+ (R09954, EC 1.1.1.-). Catalysed by scyllo-inositol 2-dehydrogenase (NADP+): CIC07_07010.
Methanesulfonic acid <=> Sulfite. Methanesulfonic acid + Reduced FMN + Oxygen <=> FMN + Sulfite + H2O + Formaldehyde (R10206, EC 1.14.14.34, 1.14.14.5). Catalysed by alkanesulfonate monooxygenase: ssuD (CIC07_18835), ssuD (CIC07_21330).

Modules complete in this genome
Formaldehyde assimilation, ribulose monophosphate pathway (M00345)
Pentose phosphate pathway, non-oxidative phase, fructose-6P => ribose-5P (M00007)
Pentose phosphate pathway, archaea, fructose-6P => ribose-5P (M00580)
CAM (Crassulacean acid metabolism), dark (M00168)
